Biosynthesis of secondary metabolites - Burkholderia humptydooensis 2002721687 (part 1 of 3)
KEGG pathway bul01110
Organism: Burkholderia humptydooensis 2002721687 (Prokaryotes > Bacteria > Betaproteobacteria > Burkholderia)
Projected from a reference pathway through KEGG orthologs, so not all of it need apply to this organism.
Class: Pathway map

## Valine/isoleucine biosynthesis, pyruvate => valine / 2-oxobutanoate => isoleucine (module M00019, complete in this genome)
(1) Pyruvate <=> (S)-2-Acetolactate. (S)-2-Acetolactate + CO2 <=> 2 Pyruvate (R00226, EC 2.2.1.6). Catalysed by acetolactate synthase I/II/III large subunit: BW21_271, ilvB (BW21_2780), BW21_4648, BW21_5408; acetolactate synthase I/III small subunit: ilvN (BW21_2779).
(2) (S)-2-Acetolactate <=> 3-Hydroxy-3-methyl-2-oxobutanoic acid (R05071, EC 1.1.1.86). Catalysed by ketol-acid reductoisomerase: ilvC (BW21_2778).
(3) 3-Hydroxy-3-methyl-2-oxobutanoic acid <=> (R)-2,3-Dihydroxy-3-methylbutanoate. (R)-2,3-Dihydroxy-3-methylbutanoate + NADP+ <=> 3-Hydroxy-3-methyl-2-oxobutanoic acid + NADPH + H+ (R04440, EC 1.1.1.86). Catalysed by ketol-acid reductoisomerase: ilvC.
- Alternative to steps 2-3: (S)-2-Acetolactate => (R)-2,3-Dihydroxy-3-methylbutanoate. (R)-2,3-Dihydroxy-3-methylbutanoate + NADP+ <=> (S)-2-Acetolactate + NADPH + H+ (R04439, EC 1.1.1.86). Catalysed by ketol-acid reductoisomerase: ilvC.
(4) (R)-2,3-Dihydroxy-3-methylbutanoate <=> 3-Methyl-2-oxobutanoic acid. (R)-2,3-Dihydroxy-3-methylbutanoate <=> 3-Methyl-2-oxobutanoic acid + H2O (R04441, EC 4.2.1.9). Catalysed by dihydroxy-acid dehydratase: ilvD (BW21_2995).
(5) 3-Methyl-2-oxobutanoic acid <=> L-Valine. L-Valine + 2-Oxoglutarate <=> 3-Methyl-2-oxobutanoic acid + L-Glutamate (R01214, EC 2.6.1.42). Catalysed by branched-chain amino acid aminotransferase: ilvE (BW21_3169), ilvE (BW21_4719).
(6) New starting compound: 2-Oxobutanoate <=> (S)-2-Aceto-2-hydroxybutanoate. Pyruvate + 2-Oxobutanoate <=> (S)-2-Aceto-2-hydroxybutanoate + CO2 (R08648, EC 2.2.1.6). Catalysed by acetolactate synthase I/II/III large subunit: BW21_271, ilvB, BW21_4648, BW21_5408; acetolactate synthase I/III small subunit: ilvN.
(7) (S)-2-Aceto-2-hydroxybutanoate <=> (R)-3-Hydroxy-3-methyl-2-oxopentanoate (R05069, EC 1.1.1.86). Catalysed by ketol-acid reductoisomerase: ilvC.
(8) (R)-3-Hydroxy-3-methyl-2-oxopentanoate <=> (R)-2,3-Dihydroxy-3-methylpentanoate. (R)-2,3-Dihydroxy-3-methylpentanoate + NADP+ <=> (R)-3-Hydroxy-3-methyl-2-oxopentanoate + NADPH + H+ (R05068, EC 1.1.1.86). Catalysed by ketol-acid reductoisomerase: ilvC.
(9) (R)-2,3-Dihydroxy-3-methylpentanoate <=> (S)-3-Methyl-2-oxopentanoic acid. (R)-2,3-Dihydroxy-3-methylpentanoate <=> (S)-3-Methyl-2-oxopentanoic acid + H2O (R05070, EC 4.2.1.9). Catalysed by dihydroxy-acid dehydratase: ilvD.
(10) (S)-3-Methyl-2-oxopentanoic acid <=> L-Isoleucine. L-Isoleucine + 2-Oxoglutarate <=> (S)-3-Methyl-2-oxopentanoic acid + L-Glutamate (R02199, EC 2.6.1.42). Catalysed by branched-chain amino acid aminotransferase: ilvE.

## Histidine biosynthesis, PRPP => histidine (module M00026, complete in this genome)
(1) 5-Phospho-alpha-D-ribose 1-diphosphate <=> 1-(5-Phospho-D-ribosyl)-ATP. 1-(5-Phospho-D-ribosyl)-ATP + Diphosphate <=> ATP + 5-Phospho-alpha-D-ribose 1-diphosphate (R01071, EC 2.4.2.17). Catalysed by ATP phosphoribosyltransferase: hisG (BW21_507); ATP phosphoribosyltransferase regulatory subunit: hisZ (BW21_1829).
(2) 1-(5-Phospho-D-ribosyl)-ATP <=> Phosphoribosyl-AMP. 1-(5-Phospho-D-ribosyl)-ATP + H2O <=> Phosphoribosyl-AMP + Diphosphate (R04035, EC 3.6.1.31). Catalysed by phosphoribosyl-ATP pyrophosphohydrolase: hisE (BW21_516).
(3) Phosphoribosyl-AMP <=> 5-(5-Phospho-D-ribosylaminoformimino)-1-(5-phosphoribosyl)-imidazole-4-carboxamide. Phosphoribosyl-AMP + H2O <=> 5-(5-Phospho-D-ribosylaminoformimino)-1-(5-phosphoribosyl)-imidazole-4-carboxamide (R04037, EC 3.5.4.19). Catalysed by phosphoribosyl-AMP cyclohydrolase: BW21_515.
(4) 5-(5-Phospho-D-ribosylaminoformimino)-1-(5-phosphoribosyl)-imidazole-4-carboxamide <=> N-(5'-Phospho-D-1'-ribulosylformimino)-5-amino-1-(5''-phospho-D-ribosyl)-4-imidazolecarboxamide (R04640, EC 5.3.1.16). Catalysed by phosphoribosylformimino-5-aminoimidazole carboxamide ribotide isomerase: hisA (BW21_513).
(5) N-(5'-Phospho-D-1'-ribulosylformimino)-5-amino-1-(5''-phospho-D-ribosyl)-4-imidazolecarboxamide <=> D-erythro-1-(Imidazol-4-yl)glycerol 3-phosphate. N-(5'-Phospho-D-1'-ribulosylformimino)-5-amino-1-(5''-phospho-D-ribosyl)-4-imidazolecarboxamide + L-Glutamine <=> D-erythro-1-(Imidazol-4-yl)glycerol 3-phosphate + 1-(5'-Phosphoribosyl)-5-amino-4-imidazolecarboxamide + L-Glutamate (R04558, EC 4.3.2.10). Catalysed by imidazole glycerol-phosphate synthase subunit HisF: hisF (BW21_514); imidazole glycerol-phosphate synthase subunit HisH: hisH (BW21_512).
(6) D-erythro-1-(Imidazol-4-yl)glycerol 3-phosphate <=> 3-(Imidazol-4-yl)-2-oxopropyl phosphate. D-erythro-1-(Imidazol-4-yl)glycerol 3-phosphate <=> 3-(Imidazol-4-yl)-2-oxopropyl phosphate + H2O (R03457, EC 4.2.1.19). Catalysed by imidazoleglycerol-phosphate dehydratase: BW21_510.
(7) 3-(Imidazol-4-yl)-2-oxopropyl phosphate <=> L-Histidinol phosphate. L-Histidinol phosphate + 2-Oxoglutarate <=> 3-(Imidazol-4-yl)-2-oxopropyl phosphate + L-Glutamate (R03243, EC 2.6.1.9). Catalysed by histidinol-phosphate aminotransferase: hisC (BW21_3379), hisC (BW21_509), hisC (BW21_6324).
(8) L-Histidinol phosphate <=> L-Histidinol. L-Histidinol phosphate + H2O <=> L-Histidinol + Orthophosphate (R03013, EC 3.1.3.15). Catalysed by histidinol-phosphatase: BW21_882.
(9) L-Histidinol <=> L-Histidinal. L-Histidinol + NAD+ <=> L-Histidinal + NADH + H+ (R03012, EC 1.1.1.23). Catalysed by histidinol dehydrogenase: hisD (BW21_508).
(10) L-Histidinal <=> L-Histidine. L-Histidinal + H2O + NAD+ <=> L-Histidine + NADH + H+ (R01163, EC 1.1.1.23). Catalysed by histidinol dehydrogenase: hisD.

## Heme biosynthesis, plants and bacteria, glutamate => heme (module M00121, complete in this genome)
(1) L-Glutamate <=> L-Glutamyl-tRNA(Glu). tRNA(Glu) + L-Glutamate + ATP <=> L-Glutamyl-tRNA(Glu) + Diphosphate + AMP (R05578, EC 6.1.1.17). Catalysed by glutamyl-tRNA synthetase: gltX (BW21_1566).
(2) L-Glutamyl-tRNA(Glu) <=> (S)-4-Amino-5-oxopentanoate. L-Glutamyl-tRNA(Glu) + NADPH + H+ <=> (S)-4-Amino-5-oxopentanoate + tRNA(Glu) + NADP+ (R04109, EC 1.2.1.70). Catalysed by glutamyl-tRNA reductase: hemA (BW21_577).
(3) (S)-4-Amino-5-oxopentanoate <=> 5-Aminolevulinate. 5-Aminolevulinate <=> (S)-4-Amino-5-oxopentanoate (R02272, EC 5.4.3.8). Catalysed by glutamate-1-semialdehyde 2,1-aminomutase: hemL (BW21_1095), BW21_4113.
(4) 5-Aminolevulinate <=> Porphobilinogen. 2 5-Aminolevulinate <=> Porphobilinogen + 2 H2O (R00036, EC 4.2.1.24). Catalysed by porphobilinogen synthase: BW21_460.
(5) Porphobilinogen <=> Hydroxymethylbilane. 4 Porphobilinogen + H2O <=> Hydroxymethylbilane + 4 Ammonia (R00084, EC 2.5.1.61). Catalysed by hydroxymethylbilane synthase: hemC (BW21_2955).
(6) Hydroxymethylbilane <=> Uroporphyrinogen III. Hydroxymethylbilane <=> Uroporphyrinogen III + H2O (R03165, EC 4.2.1.75). Catalysed by uroporphyrinogen III methyltransferase / synthase: BW21_2954.
(7) Uroporphyrinogen III <=> Coproporphyrinogen III. Uroporphyrinogen III <=> Coproporphyrinogen III + 4 CO2 (R03197, EC 4.1.1.37). Catalysed by uroporphyrinogen decarboxylase: hemE (BW21_242).
(8) Coproporphyrinogen III <=> Protoporphyrinogen IX. Coproporphyrinogen III + Oxygen <=> Protoporphyrinogen IX + 2 CO2 + 2 H2O (R03220, EC 1.3.3.3). Catalysed by coproporphyrinogen III oxidase: BW21_2814. Alternatively: Coproporphyrinogen III + 2 S-Adenosyl-L-methionine <=> Protoporphyrinogen IX + 2 CO2 + 2 L-Methionine + 2 5'-Deoxyadenosine (R06895, EC 1.3.98.3). Catalysed by oxygen-independent coproporphyrinogen III oxidase: hemN (BW21_1054), hemN (BW21_1417).
(9) Protoporphyrinogen IX => Protoporphyrin. Protoporphyrinogen IX + 3 Acceptor <=> Protoporphyrin + 3 Reduced acceptor (R12605, EC 1.3.99.-). Catalysed by protoporphyrinogen IX oxidase: BW21_770.
(10) Protoporphyrin <=> Heme. Protoporphyrin + Fe2+ <=> Heme + 2 H+ (R00310, EC 4.98.1.1). Catalysed by protoporphyrin/coproporphyrin ferrochelatase: hemH (BW21_872).

## Ubiquinone biosynthesis, prokaryotes, chorismate (+ polyprenyl-PP) => ubiquinol (module M00117, complete in this genome)
(1) Chorismate <=> 4-Hydroxybenzoate. 4-Hydroxybenzoate + Pyruvate <=> Chorismate (R01302, EC 4.1.3.40). Catalysed by chorismate lyase: BW21_2873.
(2) 4-Hydroxybenzoate + all-trans-Polyprenyl diphosphate <=> 4-Hydroxy-3-polyprenylbenzoate. all-trans-Polyprenyl diphosphate + 4-Hydroxybenzoate <=> 4-Hydroxy-3-polyprenylbenzoate + Diphosphate (R05000, EC 2.5.1.39). Catalysed by 4-hydroxybenzoate polyprenyltransferase: ubiA (BW21_842).
(3) 4-Hydroxy-3-polyprenylbenzoate <=> 2-Polyprenylphenol. 2-Polyprenylphenol + CO2 <=> 4-Hydroxy-3-polyprenylbenzoate (R04985, EC 4.1.1.98). Catalysed by 4-hydroxy-3-polyprenylbenzoate decarboxylase: BW21_1087; flavin prenyltransferase: BW21_573.
(4) 2-Polyprenylphenol <=> 2-Polyprenyl-6-hydroxyphenol. 2-Polyprenylphenol + NADPH + H+ + Oxygen <=> 2-Polyprenyl-6-hydroxyphenol + NADP+ + H2O (R08768, EC 1.14.13.240). Catalysed by 2-polyprenylphenol 6-hydroxylase: BW21_607.
(5) 2-Polyprenyl-6-hydroxyphenol <=> 2-Polyprenyl-6-methoxyphenol. 2-Polyprenyl-6-hydroxyphenol + S-Adenosyl-L-methionine <=> 2-Polyprenyl-6-methoxyphenol + S-Adenosyl-L-homocysteine (R08769, EC 2.1.1.222). Catalysed by 2-polyprenyl-6-hydroxyphenyl methylase / 3-demethylubiquinone-9 3-methyltransferase: ubiG (BW21_1231).
(6) 2-Polyprenyl-6-methoxyphenol <=> 2-Methoxy-6-all-trans-polyprenyl-1,4-benzoquinol. 2-Polyprenyl-6-methoxyphenol + Oxygen <=> 2-Methoxy-6-all-trans-polyprenyl-1,4-benzoquinol + H2O (R12658, EC 1.14.13.-). Catalysed by 2-octaprenyl-6-methoxyphenol hydroxylase: BW21_808.
(7) 2-Methoxy-6-all-trans-polyprenyl-1,4-benzoquinol <=> 5-Methoxy-2-methyl-3-(all-trans-polyprenyl)benzene-1,4-diol. S-Adenosyl-L-methionine + 2-Methoxy-6-all-trans-polyprenyl-1,4-benzoquinol <=> S-Adenosyl-L-homocysteine + 5-Methoxy-2-methyl-3-(all-trans-polyprenyl)benzene-1,4-diol (R09737, EC 2.1.1.201). Catalysed by demethylmenaquinone methyltransferase / 2-methoxy-6-polyprenyl-1,4-benzoquinol methylase: BW21_3300.
(8) 5-Methoxy-2-methyl-3-(all-trans-polyprenyl)benzene-1,4-diol <=> 3-Demethylubiquinol. 5-Methoxy-2-methyl-3-(all-trans-polyprenyl)benzene-1,4-diol + Reduced acceptor + Oxygen <=> 3-Demethylubiquinol + Acceptor + H2O (R12067, EC 1.14.99.60). Catalysed by 3-demethoxyubiquinol 3-hydroxylase: BW21_639.
(9) 3-Demethylubiquinol <=> Ubiquinol. S-Adenosyl-L-methionine + 3-Demethylubiquinol <=> S-Adenosyl-L-homocysteine + Ubiquinol (R12657, EC 2.1.1.64). Catalysed by 2-polyprenyl-6-hydroxyphenyl methylase / 3-demethylubiquinone-9 3-methyltransferase: ubiG.

## Ubiquinone biosynthesis, O2-independent, prokaryotes, chorismate (+ polyprenyl-PP) => ubiquinol (module M00989, complete in this genome)
(1) Chorismate <=> 4-Hydroxybenzoate. Reaction R01302 (BW21_2873), as in step 1 of module M00117.
(2) 4-Hydroxybenzoate + all-trans-Polyprenyl diphosphate <=> 4-Hydroxy-3-polyprenylbenzoate. Reaction R05000 (ubiA), as in step 2 of module M00117.
(3) 4-Hydroxy-3-polyprenylbenzoate <=> 2-Polyprenylphenol. Reaction R04985 (BW21_1087, BW21_573), as in step 3 of module M00117.
(4) 2-Polyprenylphenol <=> 2-Polyprenyl-6-hydroxyphenol. 2-Polyprenylphenol + Prephenate + Acceptor <=> 2-Polyprenyl-6-hydroxyphenol + Phenylpyruvate + CO2 + Reduced acceptor (R13439, EC 1.97.1.15). Catalysed by 2-(all-trans-polyprenyl)phenol 6-hydroxylase (prephenate) UbiU: BW21_1421; 2-(all-trans-polyprenyl)phenol 6-hydroxylase (prephenate) UbiV: BW21_1422.
(5) 2-Polyprenyl-6-hydroxyphenol <=> 2-Polyprenyl-6-methoxyphenol. Reaction R08769 (ubiG), as in step 5 of module M00117.
(6) 2-Polyprenyl-6-methoxyphenol <=> 2-Methoxy-6-all-trans-polyprenyl-1,4-benzoquinol. 2-Polyprenyl-6-methoxyphenol + Prephenate + Acceptor <=> 2-Methoxy-6-all-trans-polyprenyl-1,4-benzoquinol + Phenylpyruvate + CO2 + Reduced acceptor (R13440, EC 1.97.1.15). Catalysed by 2-(all-trans-polyprenyl)phenol 6-hydroxylase (prephenate) UbiU: BW21_1421; 2-(all-trans-polyprenyl)phenol 6-hydroxylase (prephenate) UbiV: BW21_1422.
(7) 2-Methoxy-6-all-trans-polyprenyl-1,4-benzoquinol <=> 5-Methoxy-2-methyl-3-(all-trans-polyprenyl)benzene-1,4-diol. Reaction R09737 (BW21_3300), as in step 7 of module M00117.
(8) 5-Methoxy-2-methyl-3-(all-trans-polyprenyl)benzene-1,4-diol <=> 3-Demethylubiquinol. 5-Methoxy-2-methyl-3-(all-trans-polyprenyl)benzene-1,4-diol + Prephenate + Acceptor <=> 3-Demethylubiquinol + Phenylpyruvate + CO2 + Reduced acceptor (R13441, EC 1.97.1.15). Catalysed by 2-(all-trans-polyprenyl)phenol 6-hydroxylase (prephenate) UbiU: BW21_1421; 2-(all-trans-polyprenyl)phenol 6-hydroxylase (prephenate) UbiV: BW21_1422.
(9) 3-Demethylubiquinol <=> Ubiquinol. Reaction R12657 (ubiG), as in step 9 of module M00117.

## Shikimate pathway, phosphoenolpyruvate + erythrose-4P => chorismate (module M00022, complete in this genome)
(1) Phosphoenolpyruvate + D-Erythrose 4-phosphate <=> 2-Dehydro-3-deoxy-D-arabino-heptonate 7-phosphate. Phosphoenolpyruvate + D-Erythrose 4-phosphate + H2O <=> 2-Dehydro-3-deoxy-D-arabino-heptonate 7-phosphate + Orthophosphate (R01826, EC 2.5.1.54). Catalysed by 3-deoxy-7-phosphoheptulonate synthase: BW21_5782, BW21_864.
(2) 2-Dehydro-3-deoxy-D-arabino-heptonate 7-phosphate <=> 3-Dehydroquinate. 2-Dehydro-3-deoxy-D-arabino-heptonate 7-phosphate <=> 3-Dehydroquinate + Orthophosphate (R03083, EC 4.2.3.4). Catalysed by 3-dehydroquinate synthase: aroB (BW21_476).
(3) 3-Dehydroquinate <=> 3-Dehydroshikimate. 3-Dehydroquinate <=> 3-Dehydroshikimate + H2O (R03084, EC 4.2.1.10). Catalysed by 3-dehydroquinate dehydratase II: aroQ (BW21_3923), aroQ (BW21_722).
(4) 3-Dehydroshikimate <=> Shikimate. Shikimate + NADP+ <=> 3-Dehydroshikimate + NADPH + H+ (R02413, EC 1.1.1.25). Catalysed by shikimate dehydrogenase: aroE (BW21_728).
(5) Shikimate <=> Shikimate 3-phosphate. ATP + Shikimate <=> ADP + Shikimate 3-phosphate (R02412, EC 2.7.1.71). Catalysed by shikimate kinase: BW21_475.
(6) Shikimate 3-phosphate <=> 5-O-(1-Carboxyvinyl)-3-phosphoshikimate. Phosphoenolpyruvate + Shikimate 3-phosphate <=> Orthophosphate + 5-O-(1-Carboxyvinyl)-3-phosphoshikimate (R03460, EC 2.5.1.19). Catalysed by 3-phosphoshikimate 1-carboxyvinyltransferase: aroA (BW21_1237), BW21_3198, BW21_3252, aroA (BW21_3253).
(7) 5-O-(1-Carboxyvinyl)-3-phosphoshikimate <=> Chorismate. 5-O-(1-Carboxyvinyl)-3-phosphoshikimate <=> Chorismate + Orthophosphate (R01714, EC 4.2.3.5). Catalysed by chorismate synthase: aroC (BW21_2322).

## Tryptophan biosynthesis, chorismate => tryptophan (module M00023, complete in this genome)
(1) Chorismate <=> Anthranilate. Chorismate + Ammonia <=> Anthranilate + Pyruvate + H2O (R00985, EC 4.1.3.27). Catalysed by anthranilate synthase component I: trpE (BW21_616); anthranilate synthase component II: BW21_615. Alternatively: Chorismate + L-Glutamine <=> Anthranilate + Pyruvate + L-Glutamate (R00986, EC 4.1.3.27). Catalysed by anthranilate synthase component I: trpE; anthranilate synthase component II: BW21_615.
(2) Anthranilate <=> N-(5-Phospho-D-ribosyl)anthranilate. N-(5-Phospho-D-ribosyl)anthranilate + Diphosphate <=> Anthranilate + 5-Phospho-alpha-D-ribose 1-diphosphate (R01073, EC 2.4.2.18). Catalysed by anthranilate phosphoribosyltransferase: trpD (BW21_614).
(3) N-(5-Phospho-D-ribosyl)anthranilate <=> 1-(2-Carboxyphenylamino)-1-deoxy-D-ribulose 5-phosphate (R03509, EC 5.3.1.24). Catalysed by phosphoribosylanthranilate isomerase: BW21_3752.
(4) 1-(2-Carboxyphenylamino)-1-deoxy-D-ribulose 5-phosphate <=> Indoleglycerol phosphate. 1-(2-Carboxyphenylamino)-1-deoxy-D-ribulose 5-phosphate <=> Indoleglycerol phosphate + CO2 + H2O (R03508, EC 4.1.1.48). Catalysed by indole-3-glycerol phosphate synthase: BW21_3809, BW21_613.
(5) Indoleglycerol phosphate <=> L-Tryptophan. L-Serine + Indoleglycerol phosphate <=> L-Tryptophan + D-Glyceraldehyde 3-phosphate + H2O (R02722, EC 4.2.1.20). Catalysed by tryptophan synthase alpha chain: trpA (BW21_3749); tryptophan synthase beta chain: trpB (BW21_3751).

## Glyoxylate cycle (module M00012, complete in this genome)
(1) Acetyl-CoA + Oxaloacetate <=> Citrate. Citrate + CoA <=> Acetyl-CoA + H2O + Oxaloacetate (R00351, EC 2.3.3.1, 2.3.3.5). Catalysed by citrate synthase: BW21_3072, gltA (BW21_3766); 2-methylcitrate synthase: BW21_4045.
(2) Citrate <=> cis-Aconitate. Citrate <=> cis-Aconitate + H2O (R01325, EC 4.2.1.3). Catalysed by aconitate hydratase: acnA (BW21_2661), acnA (BW21_3777).
(3) cis-Aconitate <=> Isocitrate. Isocitrate <=> cis-Aconitate + H2O (R01900, EC 4.2.1.3). Catalysed by aconitate hydratase: acnA.
(4) Isocitrate <=> Glyoxylate. Isocitrate <=> Succinate + Glyoxylate (R00479, EC 4.1.3.1). Catalysed by isocitrate/methylisocitrate lyase: aceA (BW21_1580).
(5) Acetyl-CoA + Glyoxylate <=> (S)-Malate. (S)-Malate + CoA <=> Acetyl-CoA + H2O + Glyoxylate (R00472, EC 2.3.3.9). Catalysed by malate synthase: aceB (BW21_1576).
(6) (S)-Malate <=> Oxaloacetate. (S)-Malate + NAD+ <=> Oxaloacetate + NADH + H+ (R00342, EC 1.1.1.37). Catalysed by malate dehydrogenase: mdh (BW21_3773).

## Threonine biosynthesis, aspartate => homoserine => threonine (module M00018, complete in this genome)
(1) L-Aspartate <=> 4-Phospho-L-aspartate. ATP + L-Aspartate <=> ADP + 4-Phospho-L-aspartate (R00480, EC 2.7.2.4). Catalysed by aspartate kinase: BW21_1544.
(2) 4-Phospho-L-aspartate <=> L-Aspartate 4-semialdehyde. L-Aspartate 4-semialdehyde + Orthophosphate + NADP+ <=> 4-Phospho-L-aspartate + NADPH + H+ (R02291, EC 1.2.1.11). Catalysed by aspartate-semialdehyde dehydrogenase: asd (BW21_3755).
(3) L-Aspartate 4-semialdehyde <=> L-Homoserine. L-Homoserine + NAD+ <=> L-Aspartate 4-semialdehyde + NADH + H+ (R01773, EC 1.1.1.3). Catalysed by homoserine dehydrogenase: BW21_1775. Alternatively: L-Homoserine + NADP+ <=> L-Aspartate 4-semialdehyde + NADPH + H+ (R01775, EC 1.1.1.3). Catalysed by homoserine dehydrogenase: BW21_1775.
(4) L-Homoserine <=> O-Phospho-L-homoserine. ATP + L-Homoserine <=> ADP + O-Phospho-L-homoserine (R01771, EC 2.7.1.39). Catalysed by homoserine kinase type II: thrB (BW21_4747).
(5) O-Phospho-L-homoserine <=> L-Threonine. O-Phospho-L-homoserine + H2O <=> L-Threonine + Orthophosphate (R01466, EC 4.2.3.1). Catalysed by threonine synthase: thrC (BW21_1776).

## Pantothenate biosynthesis, valine/L-aspartate => pantothenate (module M00119, complete in this genome)
(1) L-Valine <=> 3-Methyl-2-oxobutanoic acid. Reaction R01214 (ilvE), as in step 5 of module M00019.
(2) 3-Methyl-2-oxobutanoic acid <=> 2-Dehydropantoate. 5,10-Methylenetetrahydrofolate + 3-Methyl-2-oxobutanoic acid + H2O <=> Tetrahydrofolate + 2-Dehydropantoate (R01226, EC 2.1.2.11). Catalysed by 3-methyl-2-oxobutanoate hydroxymethyltransferase: panB (BW21_878).
(3) 2-Dehydropantoate <=> (R)-Pantoate. (R)-Pantoate + NADP+ <=> 2-Dehydropantoate + NADPH + H+ (R02472, EC 1.1.1.169). Catalysed by 2-dehydropantoate 2-reductase: BW21_1696, BW21_3076.
(4) New starting compound: L-Aspartate <=> beta-Alanine. L-Aspartate <=> beta-Alanine + CO2 (R00489, EC 4.1.1.11). Catalysed by aspartate 1-decarboxylase: panD (BW21_2975).
(5) (R)-Pantoate + beta-Alanine <=> Pantothenate. ATP + (R)-Pantoate + beta-Alanine <=> AMP + Diphosphate + Pantothenate (R02473, EC 6.3.2.1). Catalysed by pantoate--beta-alanine ligase: panC (BW21_2974).

## Leucine biosynthesis, 2-oxoisovalerate => 2-oxoisocaproate (module M00432, complete in this genome)
(1) 3-Methyl-2-oxobutanoic acid + Acetyl-CoA <=> alpha-Isopropylmalate. alpha-Isopropylmalate + CoA <=> Acetyl-CoA + 3-Methyl-2-oxobutanoic acid + H2O (R01213, EC 2.3.3.13). Catalysed by 2-isopropylmalate synthase: leuA (BW21_2775), leuA (BW21_3389).
(2) alpha-Isopropylmalate <=> (2R,3S)-3-Isopropylmalate. alpha-Isopropylmalate <=> 2-Isopropylmaleate + H2O (R03968, EC 4.2.1.33). Catalysed by 3-isopropylmalate/(R)-2-methylmalate dehydratase large subunit: leuC (BW21_3760); 3-isopropylmalate/(R)-2-methylmalate dehydratase small subunit: leuD (BW21_3758). Then: (2R,3S)-3-Isopropylmalate <=> 2-Isopropylmaleate + H2O (R04001, EC 4.2.1.33). Catalysed by 3-isopropylmalate/(R)-2-methylmalate dehydratase large subunit: leuC; 3-isopropylmalate/(R)-2-methylmalate dehydratase small subunit: leuD.
(3) (2R,3S)-3-Isopropylmalate => 4-Methyl-2-oxopentanoate. (2R,3S)-3-Isopropylmalate + NAD+ <=> (2S)-2-Isopropyl-3-oxosuccinate + NADH + H+ (R04426, EC 1.1.1.85). Catalysed by 3-isopropylmalate dehydrogenase: leuB (BW21_3757). Then: 4-Methyl-2-oxopentanoate + CO2 <=> (2S)-2-Isopropyl-3-oxosuccinate (R01652). Non-enzymatic.

## dTDP-L-Rha biosynthesis, Glc-1P => dTDP-L-Rha (module M00793, complete in this genome)
(1) D-Glucose 1-phosphate <=> dTDP-glucose. dTTP + D-Glucose 1-phosphate <=> Diphosphate + dTDP-glucose (R02328, EC 2.7.7.24). Catalysed by glucose-1-phosphate thymidylyltransferase: rfbA (BW21_1011).
(2) dTDP-glucose <=> dTDP-4-oxo-6-deoxy-D-glucose. dTDP-glucose <=> dTDP-4-oxo-6-deoxy-D-glucose + H2O (R06513, EC 4.2.1.46). Catalysed by dTDP-glucose 4,6-dehydratase: rfbB (BW21_1010).
(3) dTDP-4-oxo-6-deoxy-D-glucose <=> dTDP-4-dehydro-beta-L-rhamnose (R06514, EC 5.1.3.13). Catalysed by dTDP-4-dehydrorhamnose 3,5-epimerase: rfbC (BW21_1012).
(4) dTDP-4-dehydro-beta-L-rhamnose <=> dTDP-L-rhamnose. dTDP-L-rhamnose + NADP+ <=> dTDP-4-dehydro-beta-L-rhamnose + NADPH + H+ (R02777, EC 1.1.1.133). Catalysed by dTDP-4-dehydrorhamnose reductase: rfbD (BW21_1013).

## Phenylalanine biosynthesis, chorismate => phenylpyruvate => phenylalanine (module M00024, complete in this genome)
(1) Chorismate <=> Prephenate (R01715, EC 5.4.99.5). Catalysed by chorismate mutase: BW21_1148; chorismate mutase / prephenate dehydratase: pheA (BW21_1236).
(2) Prephenate <=> Phenylpyruvate. Prephenate <=> Phenylpyruvate + H2O + CO2 (R01373, EC 4.2.1.51, 4.2.1.91). Catalysed by cyclohexadienyl dehydratase: BW21_240; chorismate mutase / prephenate dehydratase: pheA.
(3) Phenylpyruvate <=> L-Phenylalanine. L-Phenylalanine + 2-Oxoglutarate <=> Phenylpyruvate + L-Glutamate (R00694, EC 2.6.1.57, 2.6.1.9). Catalysed by histidinol-phosphate aminotransferase: hisC; aromatic-amino-acid transaminase: BW21_3900, BW21_5306.

## Cysteine biosynthesis, serine => cysteine (module M00021, complete in this genome)
(1) L-Serine <=> O-Acetyl-L-serine. L-Serine + Acetyl-CoA <=> O-Acetyl-L-serine + CoA (R00586, EC 2.3.1.30). Catalysed by serine O-acetyltransferase: cysE (BW21_1535), BW21_4243, BW21_5843.
(2) O-Acetyl-L-serine + Hydrogen sulfide <=> L-Cysteine. O-Acetyl-L-serine + Hydrogen sulfide <=> L-Cysteine + Acetate (R00897, EC 2.5.1.47). Catalysed by cysteine synthase: BW21_4867, BW21_5546.

## Riboflavin biosynthesis, plants and bacteria, GTP => riboflavin/FMN/FAD (module M00125, partly present)
(1) GTP <=> 2,5-Diamino-6-(5-phospho-D-ribosylamino)pyrimidin-4(3H)-one. GTP + 4 H2O <=> Formate + 2,5-Diamino-6-(5-phospho-D-ribosylamino)pyrimidin-4(3H)-one + 2 Orthophosphate (R00425, EC 3.5.4.25). Catalysed by GTP cyclohydrolase II: ribA (BW21_5390), BW21_5635; 3,4-dihydroxy 2-butanone 4-phosphate synthase / GTP cyclohydrolase II: ribB (BW21_1092).
(2) 2,5-Diamino-6-(5-phospho-D-ribosylamino)pyrimidin-4(3H)-one <=> 5-Amino-6-(5'-phosphoribosylamino)uracil. 2,5-Diamino-6-(5-phospho-D-ribosylamino)pyrimidin-4(3H)-one + H2O <=> 5-Amino-6-(5'-phosphoribosylamino)uracil + Ammonia (R03459, EC 3.5.4.26). Catalysed by diaminohydroxyphosphoribosylaminopyrimidine deaminase / 5-amino-6-(5-phosphoribosylamino)uracil reductase: ribD (BW21_1094), ribD (BW21_5639).
(3) 5-Amino-6-(5'-phosphoribosylamino)uracil <=> 5-Amino-6-(5'-phospho-D-ribitylamino)uracil. 5-Amino-6-(5'-phospho-D-ribitylamino)uracil + NADP+ <=> 5-Amino-6-(5'-phosphoribosylamino)uracil + NADPH + H+ (R03458, EC 1.1.1.193). Catalysed by diaminohydroxyphosphoribosylaminopyrimidine deaminase / 5-amino-6-(5-phosphoribosylamino)uracil reductase: ribD.
(4) 5-Amino-6-(5'-phospho-D-ribitylamino)uracil <=> 5-Amino-6-(1-D-ribitylamino)uracil. Reaction R07280. No gene is listed for this step.
(5) New starting compound: D-Ribulose 5-phosphate <=> L-3,4-Dihydroxybutan-2-one 4-phosphate. D-Ribulose 5-phosphate <=> L-3,4-Dihydroxybutan-2-one 4-phosphate + Formate (R07281, EC 4.1.99.12). Catalysed by 3,4-dihydroxy 2-butanone 4-phosphate synthase: ribB (BW21_3258); 3,4-dihydroxy 2-butanone 4-phosphate synthase / GTP cyclohydrolase II: ribB.
(6) 5-Amino-6-(1-D-ribitylamino)uracil + L-3,4-Dihydroxybutan-2-one 4-phosphate <=> 6,7-Dimethyl-8-(D-ribityl)lumazine. 5-Amino-6-(1-D-ribitylamino)uracil + L-3,4-Dihydroxybutan-2-one 4-phosphate <=> 6,7-Dimethyl-8-(D-ribityl)lumazine + 2 H2O + Orthophosphate (R04457, EC 2.5.1.78). Catalysed by 6,7-dimethyl-8-ribityllumazine synthase: ribH (BW21_1091).
(7) 6,7-Dimethyl-8-(D-ribityl)lumazine <=> Riboflavin. 2 6,7-Dimethyl-8-(D-ribityl)lumazine <=> Riboflavin + 5-Amino-6-(1-D-ribitylamino)uracil (R00066, EC 2.5.1.9). Catalysed by riboflavin synthase: ribE (BW21_1093).
(8) Riboflavin <=> FMN. ATP + Riboflavin <=> ADP + FMN (R00549, EC 2.7.1.26). Catalysed by riboflavin kinase / FMN adenylyltransferase: ribF (BW21_3051).
(9) FMN <=> FAD. ATP + FMN <=> Diphosphate + FAD (R00161, EC 2.7.7.2). Catalysed by riboflavin kinase / FMN adenylyltransferase: ribF.

## C5 isoprenoid biosynthesis, non-mevalonate pathway (module M00096, partly present)
(1) D-Glyceraldehyde 3-phosphate + Pyruvate <=> 1-Deoxy-D-xylulose 5-phosphate. Pyruvate + D-Glyceraldehyde 3-phosphate <=> 1-Deoxy-D-xylulose 5-phosphate + CO2 (R05636, EC 2.2.1.7). Catalysed by 1-deoxy-D-xylulose-5-phosphate synthase: dxs (BW21_4845).
(2) 1-Deoxy-D-xylulose 5-phosphate <=> 2-C-Methyl-D-erythritol 4-phosphate. 2-C-Methyl-D-erythritol 4-phosphate + NADP+ <=> 1-Deoxy-D-xylulose 5-phosphate + NADPH + H+ (R05688, EC 1.1.1.267). Catalysed by 1-deoxy-D-xylulose-5-phosphate reductoisomerase: dxr (BW21_1614).
(3) 2-C-Methyl-D-erythritol 4-phosphate <=> 4-(Cytidine 5'-diphospho)-2-C-methyl-D-erythritol. 2-C-Methyl-D-erythritol 4-phosphate + CTP <=> 4-(Cytidine 5'-diphospho)-2-C-methyl-D-erythritol + Diphosphate (R05633, EC 2.7.7.60). Catalysed by 2-C-methyl-D-erythritol 4-phosphate cytidylyltransferase: ispD (BW21_1679).
(4) 4-(Cytidine 5'-diphospho)-2-C-methyl-D-erythritol <=> 2-Phospho-4-(cytidine 5'-diphospho)-2-C-methyl-D-erythritol. 4-(Cytidine 5'-diphospho)-2-C-methyl-D-erythritol + ATP <=> 2-Phospho-4-(cytidine 5'-diphospho)-2-C-methyl-D-erythritol + ADP (R05634, EC 2.7.1.148). Catalysed by 4-diphosphocytidyl-2-C-methyl-D-erythritol kinase: ispE (BW21_3374).
(5) 2-Phospho-4-(cytidine 5'-diphospho)-2-C-methyl-D-erythritol <=> 2-C-Methyl-D-erythritol 2,4-cyclodiphosphate. 2-Phospho-4-(cytidine 5'-diphospho)-2-C-methyl-D-erythritol <=> 2-C-Methyl-D-erythritol 2,4-cyclodiphosphate + CMP (R05637, EC 4.6.1.12). Catalysed by 2-C-methyl-D-erythritol 2,4-cyclodiphosphate synthase: ispF (BW21_1680).
(6) 2-C-Methyl-D-erythritol 2,4-cyclodiphosphate <=> 1-Hydroxy-2-methyl-2-butenyl 4-diphosphate. 2-C-Methyl-D-erythritol 2,4-cyclodiphosphate + 2 Reduced ferredoxin <=> 1-Hydroxy-2-methyl-2-butenyl 4-diphosphate + H2O + 2 Oxidized ferredoxin (R08689, EC 1.17.7.1). Catalysed by (E)-4-hydroxy-3-methylbut-2-enyl-diphosphate synthase: ispG (BW21_1819). Alternatively: 1-Hydroxy-2-methyl-2-butenyl 4-diphosphate + H2O + Oxidized flavodoxin <=> 2-C-Methyl-D-erythritol 2,4-cyclodiphosphate + Reduced flavodoxin (R10859, EC 1.17.7.3). Catalysed by (E)-4-hydroxy-3-methylbut-2-enyl-diphosphate synthase: ispG.
(7) 1-Hydroxy-2-methyl-2-butenyl 4-diphosphate <=> Isopentenyl diphosphate. 1-Hydroxy-2-methyl-2-butenyl 4-diphosphate + 2 Reduced ferredoxin + 2 H+ <=> Isopentenyl diphosphate + 2 Oxidized ferredoxin + H2O (R05884, EC 1.17.7.4). Catalysed by 4-hydroxy-3-methylbut-2-en-1-yl diphosphate reductase: ispH (BW21_3039), ispH (BW21_4109).
(8) Isopentenyl diphosphate <=> Dimethylallyl diphosphate. Reaction R01123. No gene is listed for this step.

## Lysine biosynthesis, DAP aminotransferase pathway, aspartate => lysine (module M00527, partly present)
(1) L-Aspartate <=> 4-Phospho-L-aspartate. Reaction R00480 (BW21_1544), as in step 1 of module M00018.
(2) 4-Phospho-L-aspartate <=> L-Aspartate 4-semialdehyde. Reaction R02291 (asd), as in step 2 of module M00018.
(3) L-Aspartate 4-semialdehyde <=> (2S,4S)-4-Hydroxy-2,3,4,5-tetrahydrodipicolinate. L-Aspartate 4-semialdehyde + Pyruvate <=> (2S,4S)-4-Hydroxy-2,3,4,5-tetrahydrodipicolinate + H2O (R10147, EC 4.3.3.7). Catalysed by 4-hydroxy-tetrahydrodipicolinate synthase: dapA (BW21_1525), BW21_3020, dapA (BW21_3535), BW21_6333.
